Organism: Mus musculus
Category: Metabolite Pathway / Metabolic
Propagated by homology from PW016181

Reactions and transport
1. PC(18:2(9Z,12Z)/22:2(13Z,16Z)) + L-Serine => PS(18:2(9Z,12Z)/22:2(13Z,16Z)) + Choline; catalyst: Phosphatidylserine synthase 1 (Ptdss1); EC 2.7.8.-
2. Transport: PS(18:2(9Z,12Z)/22:2(13Z,16Z)) [Endoplasmic Reticulum Membrane] => PS(18:2(9Z,12Z)/22:2(13Z,16Z)) [Mitochondrial Inner Membrane]
3. PS(18:2(9Z,12Z)/22:2(13Z,16Z)) => PE(18:2(9Z,12Z)/22:2(13Z,16Z)) + Carbon dioxide; catalyst: Phosphatidylserine decarboxylase proenzyme, mitochondrial (Pisd)
4. Transport: PE(18:2(9Z,12Z)/22:2(13Z,16Z)) [Endoplasmic Reticulum Membrane] => PE(18:2(9Z,12Z)/22:2(13Z,16Z)) [Mitochondrial Inner Membrane]
5. Ethanolamine + Adenosine triphosphate => Adenosine diphosphate + Hydrogen Ion + O-Phosphoethanolamine; catalyst: Choline kinase alpha (Chka); EC 2.7.1.82
6. Cytidine triphosphate + O-Phosphoethanolamine => CDP-Ethanolamine + Pyrophosphate; catalyst: Ethanolamine-phosphate cytidylyltransferase (Pcyt2); EC 2.7.7.14
7. DG(18:2(9Z,12Z)/22:2(13Z,16Z)/0:0) + CDP-Ethanolamine => Cytidine monophosphate + PE(18:2(9Z,12Z)/22:2(13Z,16Z)); catalyst: Choline/ethanolaminephosphotransferase 1 (Cept1)

Linked pathways
Phosphatidylcholine Biosynthesis via PC(18:2(9Z,12Z)/22:2(13Z,16Z))

Proteins
Phosphatidylserine synthase 1 (Ptdss1, Q99LH2); Ethanolamine-phosphate cytidylyltransferase (Pcyt2, Q922E4); Choline kinase alpha (Chka, O54804); Choline/ethanolaminephosphotransferase 1 (Cept1, Q8BGS7); Phosphatidylserine decarboxylase proenzyme, mitochondrial (Pisd, Q8BSF4)

Metabolites
Adenosine diphosphate; Adenosine triphosphate; CDP-Ethanolamine; Carbon dioxide; Choline; Cytidine monophosphate; Cytidine triphosphate; DG(18:2(9Z,12Z)/22:2(13Z,16Z)/0:0); Ethanolamine; Hydrogen Ion; L-Serine; O-Phosphoethanolamine; PC(18:2(9Z,12Z)/22:2(13Z,16Z)); PE(18:2(9Z,12Z)/22:2(13Z,16Z)); PS(18:2(9Z,12Z)/22:2(13Z,16Z)); Pyrophosphate

Summary
Phosphatidylethanolamines (PE) are a class of phospholipids that incorporate a phosphoric acid headgroup into a diacylglycerol backbone. They are the second most abundant phospholipid in eukaryotic cell membranes, and contrary to phosphatidylcholine, it is concentrated with phosphatidylserine in the cell membrane's inner leaflet. In the visualization, all enzymes that are dark green in colour are membrane-localized. The first pathway synthesizes phosphatidylethanolamine from ethanolamine via the Kennedy pathway. First, the cytosol-localized enzyme choline/ethanolamine kinase catalyzes the conversion of choline into phosphocholine. Second, choline-phosphate cytidylyltransferase, localized to the endoplasmic reticulum membrane, catalyzes the conversion of phosphocholine to CDP-choline. Last, choline/ethanolaminephosphotransferase catalyzes phosphatidylcholine biosynthesis from CDP-choline. It requires either magnesium or manganese ions as cofactors. Phosphatidylethanolamine is also synthesized from phosphatidylserine at the mitochondrial inner membrane by phosphatidylserine decarboxylase. Phosphatidylserine, itself, is synthesized using a base-exchange reaction with phosphatidylcholine. This reaction is catalyzed by phosphatidylserine synthase which is located in the endoplasmic reticulum membrane.

References
PMID 19468303, PMID 15489334, PMID 15161093, PMID 21183079, PMID 10432300, PMID 16141072, PMID 6862014

Pathway: Phosphatidylethanolamine Biosynthesis PE(18:2(9Z,12Z)/22:2(13Z,16Z)) (SMP0071503, PW072519)